Reactions with no subsystem in Lactobacillus acidophilus DSM 20079 = JCM 1132 = NBRC 13951 = CIP 76.13 (part 2 of 2)
Subsystem of Lactobacillus acidophilus DSM 20079 = JCM 1132 = NBRC 13951 (Tjmoutinho/Lactobacillus), a genome-scale metabolic model of Lactobacillus acidophilus DSM 20079 = JCM 1132 = NBRC 13951 = CIP 76.13. It holds 252 reactions and 189 genes.

reaction | equation | compartment | EC | gene rule | PMID
rxn10222_c: isotetradecanoyl-phosphatidate cytidylyltransferase | CTP + 1,2-diisotetradecanoyl-sn-glycerol 3-phosphate <=> PPi + H+ + CDP-1,2-diisotetradecanoylglycerol | cytosol | 2.7.7.41 | 1423717_._3_._peg_._974 | -
rxn08792_c: lactate oxidation | L-Lactate + Ubiquinone-8 => Pyruvate + Ubiquinol-8 | cytosol | 1.1.2.3 | 1423717_._3_._peg_._1131 or 1423717_._3_._peg_._1826 or 1423717_._3_._peg_._287 | -
rxn03848_c: Biuret amidohydrolase | H2O + H+ + Biuret <=> CO2 + NH3 + Urea | cytosol | 3.5.1.84 | 1423717_._3_._peg_._209 or 1423717_._3_._peg_._398 | -
rxn03406_c: Undecaprenyl-diphospho-N-acetylmuramoyl-(N-acetylglucosamine)- | ATP + NH3 + Undecaprenyl-diphospho-N-acetylmuramoyl-(N-acetylglucosamine)-L-alanyl-D-glutamyl-L-lysyl-D-alanyl-D-alanine => ADP + Phosphate + H+ + Undecaprenyl-diphospho-N-acetylmuramoyl-(N-acetylglucosamine)-L-alanyl-D-glutaminyl-L-lysyl-D-alanyl-D-alanine | cytosol | 6.3.1.2 | 1423717_._3_._peg_._1841 | -
rxn09562_c: guanylate kinase (GMP:dATP) | H+ + dATP + GMP <=> GDP + dADP | cytosol | - | 1423717_._3_._peg_._1360 | -
rxn03282_c: rxn03282 | NAD + 5beta-Cholestane-3alpha,7alpha,26-triol <=> NADH + H+ + 3alpha,7alpha-Dihydroxy-5beta-cholestan-26-al | cytosol | 1.1.1.1 | 1423717_._3_._peg_._1390 or 1423717_._3_._peg_._829 | -
rxn01259_c: Isomaltose 6-alpha-D-glucanohydrolase | H2O + Brachiose => 2 D-Glucose | cytosol | 3.2.1.10 | 1423717_._3_._peg_._1933 | -
rxn13784_c: RNA transcription | => RNA transcription | cytosol | - | 1423717_._3_._peg_._1005 and 1423717_._3_._peg_._1084 and 1423717_._3_._peg_._1116 and 1423717_._3_._peg_._1117 and 1423717_._3_._peg_._462 and 1423717_._3_._peg_._716 and 1423717_._3_._peg_._717 and 1423717_._3_._peg_._908 and 1423717_._3_._peg_._969 | -
rxn08306_c: CDP-diacylglycerol synthetase (n-C12:0) | CTP + 1,2-didodecanoyl-sn-glycerol 3-phosphate <=> PPi + H+ + CDP-1,2-didodecanoylglycerol | cytosol | 2.7.7.41 | 1423717_._3_._peg_._974 | -
rxn02379_c: alpha-D-Hexose 1-phosphate 1,6-phosphomutase | alpha-D-Hexose 1-phosphate <=> alpha-D-Hexose 6-phosphate | cytosol | 5.4.2.2 | 1423717_._3_._peg_._1936 | -
rxn12643_c: aminopeptidase | H2O + Ala-Leu => L-Alanine + L-Leucine | cytosol | 3.4.13.18 | 1423717_._3_._peg_._4 or 1423717_._3_._peg_._1349 | -
rxn10294_c: isotetradecanoyl-lipoteichoic acid synthesis (n=24), linked, unsubstituted | 24 CDPglycerol + Diglucosyl-1,2 diisotetradecanoylglycerol <=> 24 CMP + 24 H+ + Isotetradecanoyllipoteichoic acid (n=24), linked, unsubstituted | cytosol | 2.7.8.12 | 1423717_._3_._peg_._1448 | -
rxn10321_c: isotetradecanoyl-lipoteichoic acid synthesis (n=24), unlinked, D-alanine substituted | 24 ATP + 24 D-Alanine + Isotetradecanoyllipoteichoic acid (n=24), linked, unsubstituted => 24 PPi + 24 AMP + 48 H+ + Isotetradecanoyllipoteichoic acid (n=24), linked, D-alanine substituted | cytosol | - | 1423717_._3_._peg_._1886 | -
rxn10303_c: isotetradecanoyl-lipoteichoic acid synthesis (n=24), linked, glucose substituted | 24 UDP-glucose + Isotetradecanoyllipoteichoic acid (n=24), linked, unsubstituted <=> 24 UDP + Isotetradecanoyllipoteichoic acid (n=24), linked, glucose substituted | cytosol | 2.4.1.52 | 1423717_._3_._peg_._1444 | -
rxn05872_c: Secondary_alcohol:NAD+ oxidoreductase | NAD + Secondary alcohol <=> NADH + H+ + Ketone | cytosol | 1.1.1.1 | 1423717_._3_._peg_._1390 or 1423717_._3_._peg_._829 | -
rxn13782_c: Protein biosynthesis | => Protein biosynthesis | cytosol | - | (1423717_._3_._peg_._108 or 1423717_._3_._peg_._1097) and 1423717_._3_._peg_._1039 and 1423717_._3_._peg_._1048 and 1423717_._3_._peg_._1060 and 1423717_._3_._peg_._1061 and 1423717_._3_._peg_._1077 and 1423717_._3_._peg_._1078 and 1423717_._3_._peg_._1083 and 1423717_._3_._peg_._1085 and 1423717_._3_._peg_._1086 and 1423717_._3_._peg_._1087 and 1423717_._3_._peg_._1091 and 1423717_._3_._peg_._1092 and 1423717_._3_._peg_._1093 and 1423717_._3_._peg_._1094 and 1423717_._3_._peg_._1095 and 1423717_._3_._peg_._1096 and 1423717_._3_._peg_._1098 and 1423717_._3_._peg_._1099 and 1423717_._3_._peg_._1100 and 1423717_._3_._peg_._1101 and 1423717_._3_._peg_._1102 and 1423717_._3_._peg_._1103 and 1423717_._3_._peg_._1104 and 1423717_._3_._peg_._1105 and 1423717_._3_._peg_._1106 and 1423717_._3_._peg_._1107 and 1423717_._3_._peg_._1108 and 1423717_._3_._peg_._1109 and 1423717_._3_._peg_._1110 and 1423717_._3_._peg_._1111 and 1423717_._3_._peg_._1113 and 1423717_._3_._peg_._1114 and 1423717_._3_._peg_._1120 and 1423717_._3_._peg_._1124 and 1423717_._3_._peg_._1137 and 1423717_._3_._peg_._1187 and 1423717_._3_._peg_._1191 and 1423717_._3_._peg_._1207 and 1423717_._3_._peg_._1347 and 1423717_._3_._peg_._1348 and 1423717_._3_._peg_._1363 and 1423717_._3_._peg_._1371 and 1423717_._3_._peg_._1456 and 1423717_._3_._peg_._1457 and 1423717_._3_._peg_._1458 and 1423717_._3_._peg_._1544 and 1423717_._3_._peg_._166 and 1423717_._3_._peg_._172 and 1423717_._3_._peg_._1801 and 1423717_._3_._peg_._1806 and 1423717_._3_._peg_._1807 and 1423717_._3_._peg_._1823 and 1423717_._3_._peg_._1824 and 1423717_._3_._peg_._1834 and 1423717_._3_._peg_._195 and 1423717_._3_._peg_._219 and 1423717_._3_._peg_._220 and 1423717_._3_._peg_._309 and 1423717_._3_._peg_._310 and 1423717_._3_._peg_._326 and 1423717_._3_._peg_._450 and 1423717_._3_._peg_._452 and 1423717_._3_._peg_._454 and 1423717_._3_._peg_._461 and 1423717_._3_._peg_._496 and 1423717_._3_._peg_._512 and 1423717_._3_._peg_._580 and 1423717_._3_._peg_._878 and 1423717_._3_._peg_._910 and 1423717_._3_._peg_._911 and 1423717_._3_._peg_._917 and 1423717_._3_._peg_._979 and 1423717_._3_._peg_._994 and 1423717_._3_._peg_._997 | -
rxn08310_c: CDP-diacylglycerol synthetase (n-C16:1) | CTP + 1,2-dihexadec-9-enoyl-sn-glycerol 3-phosphate <=> PPi + H+ + CDP-1,2-dihexadec-9-enoylglycerol | cytosol | 2.7.7.41 | 1423717_._3_._peg_._974 | -
rxn10224_c: anteisopentadecanoyl-phosphatidate cytidylyltransferase | CTP + 1,2-dianteisopentadecanoyl-sn-glycerol 3-phosphate <=> PPi + H+ + CDP-1,2-dianteisopentadecanoylglycerol | cytosol | 2.7.7.41 | 1423717_._3_._peg_._974 | -
rxn09989_c: Maltodextrin glucosidase (dextrin) | 5 H2O + Dextrin => 6 D-Glucose | cytosol | - | 1423717_._3_._peg_._1933 | -
rxn02737_c: UDPglucosamine 4-epimerase | UDP-glucosamine <=> UDP-galactosamine | cytosol | 5.1.3.16 | 1423717_._3_._peg_._710 | -
rxn08025_c: Arbutin 6-phosphate glucohydrolase | H2O + Arbutin-6P <=> D-glucose-6-phosphate + Quinol | cytosol | 3.2.1.86 | 1423717_._3_._peg_._104 or 1423717_._3_._peg_._1174 or 1423717_._3_._peg_._1323 or 1423717_._3_._peg_._1629 or 1423717_._3_._peg_._251 or 1423717_._3_._peg_._258 or 1423717_._3_._peg_._262 or 1423717_._3_._peg_._536 | -
rxn09992_c: 6-phospho-beta-glucosidase | H2O + Salicin-6P => D-glucose-6-phosphate + Saligenin | cytosol | - | 1423717_._3_._peg_._104 or 1423717_._3_._peg_._1174 or 1423717_._3_._peg_._1323 or 1423717_._3_._peg_._1629 or 1423717_._3_._peg_._251 or 1423717_._3_._peg_._258 or 1423717_._3_._peg_._262 or 1423717_._3_._peg_._536 | -
rxn01754_c: ATP:erythritol 4-phosphotransferase | ATP + Phycite <=> ADP + D-Erythritol 4-phosphate | cytosol | 2.7.1.27 | 1423717_._3_._peg_._1926 | -
rxn04132_c: rxn04132 | H2O + 5-Hydroxyisourate => CO2 + H+ + (R)-Allantoin | cytosol | - | - | -
rxn08793_c: L-Lactate dehydrogenase (menaquinone) | L-Lactate + Menaquinone 8 => Pyruvate + Menaquinol 8 | cytosol | 1.1.2.3 | 1423717_._3_._peg_._1131 or 1423717_._3_._peg_._1826 or 1423717_._3_._peg_._287 | -
rxn10296_c: anteisopentadecanoyl-lipoteichoic acid synthesis (n=24), linked, unsubstituted | 24 CDPglycerol + Diglucosyl-1,2 dianteisopentadecanoylglycerol <=> 24 CMP + 24 H+ + Anteisopentadecanoyllipoteichoic acid (n=24), linked, unsubstituted | cytosol | 2.7.8.12 | 1423717_._3_._peg_._1448 | -
rxn10305_c: anteisopentadecanoyl-lipoteichoic acid synthesis (n=24), linked, glucose substituted | 24 UDP-glucose + Anteisopentadecanoyllipoteichoic acid (n=24), linked, unsubstituted <=> 24 UDP + Anteisopentadecanoyllipoteichoic acid (n=24), linked, glucose substituted | cytosol | 2.4.1.52 | 1423717_._3_._peg_._1444 | -
rxn10323_c: anteisopentadecanoyl-lipoteichoic acid synthesis (n=24), unlinked, D-alanine substituted | 24 ATP + 24 D-Alanine + Anteisopentadecanoyllipoteichoic acid (n=24), linked, unsubstituted => 24 PPi + 24 AMP + 47 H+ + Anteisopentadecanoyllipoteichoic acid (n=24), linked, D-alanine substituted | cytosol | - | 1423717_._3_._peg_._1886 | -
rxn06197_c: ATP:protein-L-histidine N(pi)-phosphotransferase | ATP + Protein histidine <=> ADP + H+ + Protein N-pros-phosphohistidine | cytosol | 2.7.13.1 | 1423717_._3_._peg_._119 or 1423717_._3_._peg_._1392 or 1423717_._3_._peg_._1849 or 1423717_._3_._peg_._1932 | -
rxn03380_c: L-Serine hydro-lyase (adding homocysteine) | L-Serine + Selenohomocysteine <=> H2O + Selenocystathionine | cytosol | 4.2.1.22 | 1423717_._3_._peg_._802 | -
rxn08312_c: CDP-diacylglycerol synthetase (n-C18:1) | CTP + 1,2-dioctadec-11-enoyl-sn-glycerol 3-phosphate <=> PPi + H+ + CDP-1,2-dioctadec-11-enoylglycerol | cytosol | 2.7.7.41 | 1423717_._3_._peg_._974 | -
rxn06750_c: rxn06750 | CMP-N-acetylneuraminate + GM2 <=> CMP + H+ + GD2 | cytosol | 2.4.99.8 | 1423717_._3_._peg_._1356 | -
rxn08309_c: CDP-diacylglycerol synthetase (n-C16:0) | CTP + 1,2-dihexadecanoyl-sn-glycerol 3-phosphate <=> PPi + H+ + CDP-1,2-dihexadecanoylglycerol | cytosol | 2.7.7.41 | 1423717_._3_._peg_._974 | -
rxn06870_c: [Protein]-L-serine epimerase | Protein serine <=> [Protein]-D-serine | cytosol | 5.1.1.16 | 1423717_._3_._peg_._588 | -
rxn00773_c: ADP:D-ribose-5-phosphate adenylyltransferase | ADP + ribose-5-phosphate <=> Phosphate + ADPribose | cytosol | 2.7.7.35 | 1423717_._3_._peg_._1442 | -
rxn10295_c: isopentadecanoyl-lipoteichoic acid synthesis (n=24), linked, unsubstituted | 24 CDPglycerol + Diglucosyl-1,2 diisopentadecanoylglycerol <=> 24 CMP + 24 H+ + Isopentadecanoyllipoteichoic acid (n=24), linked, unsubstituted | cytosol | 2.7.8.12 | 1423717_._3_._peg_._1448 | -
rxn10304_c: isopentadecanoyl-lipoteichoic acid synthesis (n=24), linked, glucose substituted | 24 UDP-glucose + Isopentadecanoyllipoteichoic acid (n=24), linked, unsubstituted <=> 24 UDP + Isopentadecanoyllipoteichoic acid (n=24), linked, glucose substituted | cytosol | 2.4.1.52 | 1423717_._3_._peg_._1444 | -
rxn10322_c: isopentadecanoyl-lipoteichoic acid synthesis (n=24), unlinked, D-alanine substituted | 24 ATP + 24 D-Alanine + Isopentadecanoyllipoteichoic acid (n=24), linked, unsubstituted => 24 PPi + 24 AMP + 48 H+ + Isopentadecanoyllipoteichoic acid (n=24), linked, D-alanine substituted | cytosol | - | 1423717_._3_._peg_._1886 | -
rxn06728_c: CMP-N-acetylneuraminate:alpha-N-acetylneuraminyl-2,3-beta-D-galactoside alpha-2,8-N-acetylneuraminyltransferase | CMP-N-acetylneuraminate + alpha-N-Acetylneuraminyl-2,3-beta-D-galactosyl-R <=> CMP + H+ + alpha-N-Acetylneuraminyl-2,8-alpha-N-acetylneuraminyl-2,3-beta-D- galactosyl-R | cytosol | 2.4.99.8 | 1423717_._3_._peg_._1356 | -
rxn02391_c: Lysolecithin 2,3-acylmutase | 3-Lysolecithin <=> 2-Lysolecithin | cytosol | 5.4.1.1 | 1423717_._3_._peg_._96 | -
rxn10223_c: isopentadecanoyl-phosphatidate cytidylyltransferase | CTP + 1,2-diisopentadecanoyl-sn-glycerol 3-phosphate <=> PPi + H+ + CDP-1,2-diisopentadecanoylglycerol | cytosol | 2.7.7.41 | 1423717_._3_._peg_._974 | -
rxn01241_c: Dihydrolipoamide:NAD+ oxidoreductase | NAD + Dihydrolipoamide <=> NADH + H+ + Lipoamide | cytosol | 1.8.1.4 | 1423717_._3_._peg_._932 | -
rxn00608_c: 6-phospho-beta-D-glucosyl-(1->4)-D-glucose 6-phosphoglucohydrolase | H2O + cellobiose 6-phoshate => D-Glucose + D-glucose-6-phosphate | cytosol | 3.2.1.86 | (1423717_._3_._peg_._104 or 1423717_._3_._peg_._1174 or 1423717_._3_._peg_._1323 or 1423717_._3_._peg_._1629 or 1423717_._3_._peg_._251 or 1423717_._3_._peg_._258 or 1423717_._3_._peg_._262 or 1423717_._3_._peg_._536) or (1423717_._3_._peg_._104 or 1423717_._3_._peg_._1174 or 1423717_._3_._peg_._1323 or 1423717_._3_._peg_._1629 or 1423717_._3_._peg_._251 or 1423717_._3_._peg_._258 or 1423717_._3_._peg_._262 or 1423717_._3_._peg_._536) | -
rxn10290_c: myristoyl-lipoteichoic acid synthesis (n=24), linked, unsubstituted | 24 CDPglycerol + Diglucosyl-1,2 dimyristoylglycerol <=> 24 CMP + 24 H+ + Myristoyllipoteichoic acid (n=24), linked, unsubstituted | cytosol | 2.7.8.12 | 1423717_._3_._peg_._1448 | -
rxn10317_c: myristoyl-lipoteichoic acid synthesis (n=24), unlinked, D-alanine substituted | 24 ATP + 24 D-Alanine + Myristoyllipoteichoic acid (n=24), linked, unsubstituted => 24 PPi + 24 AMP + 50 H+ + Myristoyllipoteichoic acid (n=24), linked, D-alanine substituted | cytosol | - | 1423717_._3_._peg_._1886 | -
rxn10299_c: myristoyl-lipoteichoic acid synthesis (n=24), linked, glucose substituted | 24 UDP-glucose + Myristoyllipoteichoic acid (n=24), linked, unsubstituted <=> 24 UDP + Myristoyllipoteichoic acid (n=24), linked, glucose substituted | cytosol | 2.4.1.52 | 1423717_._3_._peg_._1444 | -
rxn03409_c: Undecaprenyl-diphospho-N-acetylmuramoyl-(N-acetylglucosamine)- | ATP + NH3 + Undecaprenyl-diphospho-N-acetylmuramoyl--N-acetylglucosamine-L-ala-D-glu-meso-2-6-diaminopimeloyl-D-ala-D-ala => ADP + Phosphate + H+ + Undecaprenyl-diphospho-N-acetylmuramoyl-(N-acetylglucosamine)-L-alanyl-D-glutaminyl-meso-2,6-diaminopimeloyl-D-alanyl-D-alanine | cytosol | 6.3.1.2 | 1423717_._3_._peg_._1841 | -
rxn10192_c: CDP-glycerol:poly(glycerophosphate) glycerophosphotransferase | 45 CDPglycerol + N-Acetyl-beta-D-mannosaminyl-1,4-N-acetyl-D- glucosaminyldiphosphoundecaprenol <=> 45 CMP + 45 H+ + Prenol-45n teichoic acid | cytosol | 2.7.8.12 | 1423717_._3_._peg_._1448 and 1423717_._3_._peg_._1448 | -
rxn10193_c: Poly(glycerol-phosphate) alpha-glucosyltransferase | 45 UDP-glucose + Prenol-45n teichoic acid <=> 45 UDP + Prenol-45n teichoic acid-glucose substituted | cytosol | 2.4.1.52 | 1423717_._3_._peg_._1444 | -
rxn10191_c: D-alanine-poly(phosphoribitol) ligase | 45 ATP + 45 D-Alanine + Prenol-45n teichoic acid => 45 PPi + 45 AMP + 90 H+ + Prenol-45n teichoic acid-alanine substituted | cytosol | 6.1.1.13 | 1423717_._3_._peg_._1883 and 1423717_._3_._peg_._1884 and 1423717_._3_._peg_._1886 | -
rxn10052_c: adenylate kinase (Inorganic triphosphate) | AMP + Triphosphate <=> ADP + PPi | cytosol | - | 1423717_._3_._peg_._1089 | -
rxn04133_c: rxn04133 | H2O + 5-Hydroxyisourate => CO2 + H+ + Allantoin | cytosol | - | - | -
rxn10289_c: palmitoyl-lipoteichoic acid synthesis (n=24), linked, unsubstituted | 24 CDPglycerol + Diglucosyl-1,2 dipalmitoylglycerol <=> 24 CMP + 24 H+ + Palmitoyllipoteichoic acid (n=24), linked, unsubstituted | cytosol | 2.7.8.12 | 1423717_._3_._peg_._1448 | -
rxn10298_c: palmitoyl-lipoteichoic acid synthesis (n=24), linked, glucose substituted | 24 UDP-glucose + Palmitoyllipoteichoic acid (n=24), linked, unsubstituted <=> 24 UDP + Palmitoyllipoteichoic acid (n=24), linked, glucose substituted | cytosol | 2.4.1.52 | 1423717_._3_._peg_._1444 | -
rxn10316_c: palmitoyl-lipoteichoic acid synthesis (n=24), unlinked, D-alanine substituted | 24 ATP + 24 D-Alanine + Palmitoyllipoteichoic acid (n=24), linked, unsubstituted => 24 PPi + 24 AMP + 48 H+ + Palmitoyllipoteichoic acid (n=24), linked, D-alanine substituted | cytosol | - | 1423717_._3_._peg_._1886 | -
rxn09296_c: hydrogen peroxide reductase (thioredoxin) | H2O2 + trdrd => 2 H2O + trdox | cytosol | 1.11.1.- | Thioredoxin | -
rxn08307_c: CDP-diacylglycerol synthetase (n-C14:0) | CTP + 1,2-ditetradecanoyl-sn-glycerol 3-phosphate <=> PPi + H+ + CDP-1,2-ditetradecanoylglycerol | cytosol | 2.7.7.41 | 1423717_._3_._peg_._974 | -
rxn00905_c: 2-dehydropantoate formaldehyde-lyase (3-methyl-2-oxobutanoate-forming) | 2-Dehydropantoate <=> Formaldehyde + 3-Methyl-2-oxobutanoate | cytosol | 2.1.2.11, 4.1.2.12 | 1423717_._3_._peg_._1791 | -
rxn03618_c: formaldehyde:NAD+ oxidoreductase (mycothiol-formylating) | NAD + Formaldehyde + Mycothiol <=> NADH + H+ + S-Formylmycothiol | cytosol | 1.2.1.-, 1.2.1.66 | 1423717_._3_._peg_._235 | -
rxn08843_c: Lysophospholipase L2 (2-acylglycerophosphoethanolamine, n-C18:0) | H+ + Glycerophosphoethanolamine + ocdca => H2O + 2-Acyl-sn-glycero-3-phosphoethanolamine (n-C18:0) | cytosol | 3.1.1.5 | - | -
rxn09135_c: Phospholipase A1 (phosphatidylethanolamine, n-C18:0) (periplasm) | H+ + ocdca + 2-Acyl-sn-glycero-3-phosphoethanolamine (n-C18:0) => H2O + phosphatidylethanolamine dioctadecanoyl | cytosol | 3.1.1.32 | - | -
rxn03891_c: trans-hexaprenyltranstransferase | Isopentenyldiphosphate + all-trans-Hexaprenyl diphosphate => PPi + H+ + all-trans-Heptaprenyl diphosphate | cytosol | 2.5.1.-, 2.5.1.30 | - | -
rxn12008_c: rxn12008 | Isopentenyldiphosphate + all-trans-Heptaprenyl diphosphate => PPi + H+ + Farnesylfarnesylgeraniol | cytosol | 2.5.1.- | - | -
rxn00137_c: Adenosine 3',5'-bisphosphate 3'-phosphohydrolase | H2O + Adenosine 3-5-bisphosphate => Phosphate + AMP | cytosol | 3.1.3.7 | - | -
rxn12225_c: 2-octaprenylphenol hydroxylase | O2 + 2 2-Octaprenylphenol => 2 2-Octaprenyl-6-hydroxyphenol | cytosol | - | - | -
rxn10197_c: TECA4S | H2O + 30 UDP-glucose + 30 UDP-N-acetyl-D-galactosamine => 30 UDP + 30 H+ + 30 UMP + tcam | cytosol | - | - | -
rxn08815_c: Lysophospholipase L1 (2-acylglycerophosphoglycerol, n-C18:0) (periplasm) | H+ + ocdca + Glycerophosphoglycerol => H2O + 1-Acyl-sn-glycero-3-phosphoglycerol octadecanoyl | cytosol | 3.1.1.5 | - | -
rxn09163_c: Phospholipase A2 (phosphatidylglycerol, n-C18:0) (periplasm) | H+ + ocdca + 1-Acyl-sn-glycero-3-phosphoglycerol octadecanoyl => H2O + Phosphatidylglycerol dioctadecanoyl | cytosol | 3.1.1.4 | - | -
rxn10336_c: stearoyl-cardiolipin synthase | 2 Phosphatidylglycerol dioctadecanoyl => Glycerol + Stearoylcardiolipin (B. subtilis) | cytosol | - | - | -
rxn13661_c: S-adenosylmethione:2-demthylmenaquinone methyltransferase (menaquinone 7) | S-Adenosyl-homocysteine + H+ + Menaquinone 7 => S-Adenosyl-L-methionine + 2dmmq7 | cytosol | - | - | -
rxn05267_c: 1,4-dihydroxy-2-naphthoate octaprenyltransferase | NADH + CO2 + PPi + H+ + 2dmmq7 => NAD + 1-4-Dihydroxy-2-naphthoate + all-trans-Heptaprenyl diphosphate | cytosol | - | - | -
rxn12224_c: 2-octaprenyl-6-methoxyphenol hydroxylase | O2 + 2-Octaprenyl-6-methoxyphenol => H2O + 2-Octaprenyl-6-methoxy-1,4-benzoquinone | cytosol | - | - | -
rxn08615_c: glycogen synthase (ADPGlc) | ADPglucose + glycogen(n-1) <=> ADP + Glycogen | cytosol | 2.4.1.21 | 1423717_._3_._peg_._64 | -
rxn05740_c: 1,4-alpha-glucan-branching enzyme | Phosphate + Glycogen <=> Glucose-1-phosphate + glycogen(n-1) | cytosol | - | 1423717_._3_._peg_._65 | -
rxn05375_c: 10-methyl-dodecanoyl-ACP:malonyl-[acyl-carrier-protein] C-acyltransferase (decarboxylating) | Malonyl-acyl-carrierprotein- + 10-methyl-dodecanoyl-ACP => CO2 + ACP + 12-methyl-3-oxo-tetra-decanoyl-ACP | cytosol | 2.3.1.0 | - | -
rxn05383_c: 3-methylbutanoyl-CoA:[acyl-carrier-protein] transferase | Isovaleryl-CoA + ACP => CoA + H+ + isovaleryl-ACP | cytosol | 2.3.1.0 | - | -
rxn05384_c: 3-methylbutanoyl-ACP:malonyl-[acyl-carrier-protein] C-acyltransferase (decarboxylating) | Malonyl-acyl-carrierprotein- + isovaleryl-ACP => CO2 + ACP + 5-methyl-3-oxo-hexanoyl-ACP | cytosol | 2.3.1.0 | - | -
rxn10954_c: Fatty acid biosynthesis (n-C18:0) | 8 H2O + 16 NADP + 7 CO2 + 7 ACP + Octadecanoyl-ACP => 16 NADPH + 15 H+ + Acetoacetyl-ACP + 7 Malonyl-acyl-carrierprotein- | cytosol | - | - | -
rxn05392_c: 7-methyl-octanoyl-ACP:malonyl-[acyl-carrier-protein] C-acyltransferase (decarboxylating) | Malonyl-acyl-carrierprotein- + 7-methyl-octanoyl-ACP => CO2 + ACP + 9-methyl-3-oxo-decanoyl-ACP | cytosol | 2.3.1.0 | - | -
rxn05358_c: 2-methylbutanoyl-CoA:[acyl-carrier-protein] transferase | 2-Methylbutyryl-CoA + ACP => CoA + H+ + 2-methylbutyryl-ACP | cytosol | 2.3.1.0 | - | -
rxn05359_c: 4-methyl-3-oxo-hexanoyl-ACP:malonyl-[acyl-carrier-protein] C-acyltransferase (decarboxylating) | Malonyl-acyl-carrierprotein- + 2-methylbutyryl-ACP => CO2 + ACP + 4-methyl-3-oxo-hexanoyl-ACP | cytosol | 2.3.1.0 | - | -
rxn05360_c: 4-methyl-3-oxo-hexanoyl-ACP:NADP+ oxidoreductase | NADPH + H+ + 4-methyl-3-oxo-hexanoyl-ACP => NADP + 4-methyl-3-hydroxy-hexanoyl-ACP | cytosol | 1.1.1.0 | - | -
rxn05361_c: 4-methyl-3-hydroxy-hexanoyl-ACP hydro-lyase | 4-methyl-3-hydroxy-hexanoyl-ACP => H2O + 4-methyl-trans-hex-2-enoyl-ACP | cytosol | 4.2.1.0 | - | -
rxn05433_c: 4-methyl-trans-hex-2-enoyl-ACP:NAD+ oxidoreductase (A-specific) | NADH + H+ + 4-methyl-trans-hex-2-enoyl-ACP => NAD + 4-methyl-hexanoyl-ACP | cytosol | 1.3.1.0 | - | -
rxn05363_c: 4-methyl-hexanoyl-ACP:malonyl-[acyl-carrier-protein] C-acyltransferase (decarboxylating) | Malonyl-acyl-carrierprotein- + 4-methyl-hexanoyl-ACP => CO2 + ACP + 6-methyl-3-oxo-octanoyl-ACP | cytosol | 2.3.1.0 | - | -
rxn05364_c: 6-methyl-3-oxo-octanoyl-ACP:NADP+ oxidoreductase | NADPH + H+ + 6-methyl-3-oxo-octanoyl-ACP => NADP + 6-methyl-3-hydroxy-octanoyl-ACP | cytosol | 1.1.1.0 | - | -
rxn05365_c: 6-methyl-3-hydroxy-octanoyl-ACP hydro-lyase | 6-methyl-3-hydroxy-octanoyl-ACP => H2O + 6-methyl-trans-oct-2-enoyl-ACP | cytosol | 4.2.1.0 | - | -
rxn05434_c: 6-methyl-trans-oct-2-enoyl-ACP:NAD+ oxidoreductase (A-specific) | NADH + H+ + 6-methyl-trans-oct-2-enoyl-ACP => NAD + 6-methyl-octanoyl-ACP | cytosol | 1.3.1.0 | - | -
rxn05367_c: 6-methyl-octanoyl-ACP:malonyl-[acyl-carrier-protein] C-acyltransferase (decarboxylating) | Malonyl-acyl-carrierprotein- + 6-methyl-octanoyl-ACP => CO2 + ACP + 8-methyl-3-oxo-decanoyl-ACP | cytosol | 2.3.1.0 | - | -
rxn05368_c: 8-methyl-3-oxo-decanoyl-ACP:NADP+ oxidoreductase | NADPH + H+ + 8-methyl-3-oxo-decanoyl-ACP => NADP + 8-methyl-3-hydroxy-decanoyl-ACP | cytosol | 1.1.1.0 | - | -
rxn05369_c: 8-methyl-3-hydroxy-decanoyl-ACP hydro-lyase | 8-methyl-3-hydroxy-decanoyl-ACP => H2O + 8-methyl-trans-dec-2-enoyl-ACP | cytosol | 4.2.1.0 | - | -
rxn05435_c: 8-methyl-trans-dec-2-enoyl-ACP:NAD+ oxidoreductase (A-specific) | NADH + H+ + 8-methyl-trans-dec-2-enoyl-ACP => NAD + 8-methyl-decanoyl-ACP | cytosol | 1.3.1.0 | - | -
rxn05371_c: 8-methyl-decanoyl-ACP:malonyl-[acyl-carrier-protein] C-acyltransferase (decarboxylating) | Malonyl-acyl-carrierprotein- + 8-methyl-decanoyl-ACP => CO2 + ACP + 10-methyl-3-oxo-dodecanoyl-ACP | cytosol | 2.3.1.0 | - | -
rxn05372_c: 10-methyl-3-oxo-dodecanoyl-ACP:NADP+ oxidoreductase | NADPH + H+ + 10-methyl-3-oxo-dodecanoyl-ACP => NADP + 10-methyl-3-hydroxy-dodecanoyl-ACP | cytosol | 1.1.1.0 | - | -
rxn05373_c: 10-methyl-3-hydroxy-dodecanoyl-ACP hydro-lyase | 10-methyl-3-hydroxy-dodecanoyl-ACP => H2O + 10-methyl-trans-dodec-2-enoyl-ACP | cytosol | 4.2.1.0 | - | -
rxn05436_c: 10-methyl-trans-dodec-2-enoyl-ACP:NAD+ oxidoreductase (A-specific) | NADH + H+ + 10-methyl-trans-dodec-2-enoyl-ACP => NAD + 10-methyl-dodecanoyl-ACP | cytosol | 1.3.1.0 | - | -
rxn05393_c: 9-methyl-3-oxo-decanoyl-ACP:NADP+ oxidoreductase | NADPH + H+ + 9-methyl-3-oxo-decanoyl-ACP => NADP + 9-methyl-3-hydroxy-decanoyl-ACP | cytosol | 1.1.1.0 | - | -
rxn05394_c: 9-methyl-3-hydroxy-decanoyl-ACP hydro-lyase | 9-methyl-3-hydroxy-decanoyl-ACP => H2O + 9-methyl-trans-dec-2-enoyl-ACP | cytosol | 4.2.1.0 | - | -
rxn05441_c: 9-methyl-trans-dec-2-enoyl-ACP:NAD+ oxidoreductase (A-specific) | NADH + H+ + 9-methyl-trans-dec-2-enoyl-ACP => NAD + 9-methyl-decanoyl-ACP | cytosol | 1.3.1.0 | - | -
rxn05396_c: 9-methyl-decanoyl-ACP:malonyl-[acyl-carrier-protein] C-acyltransferase (decarboxylating) | Malonyl-acyl-carrierprotein- + 9-methyl-decanoyl-ACP => CO2 + ACP + 11-methyl-3-oxo-dodecanoyl-ACP | cytosol | 2.3.1.0 | - | -
rxn05397_c: 11-methyl-3-oxo-dodecanoyl-ACP:NADP+ oxidoreductase | NADPH + H+ + 11-methyl-3-oxo-dodecanoyl-ACP => NADP + 11-methyl-3-hydroxy-dodecanoyl-ACP | cytosol | 1.1.1.0 | - | -
rxn05398_c: 11-methyl-3-hydroxy-dodecanoyl-ACP hydro-lyase | 11-methyl-3-hydroxy-dodecanoyl-ACP => H2O + 11-methyl-trans-dodec-2-enoyl-ACP | cytosol | 4.2.1.0 | - | -
rxn05442_c: 11-methyl-trans-dodec-2-enoyl-ACP:NAD+ oxidoreductase (A-specific) | NADH + H+ + 11-methyl-trans-dodec-2-enoyl-ACP => NAD + 11-methyl-dodecanoyl-ACP | cytosol | 1.3.1.0 | - | -
rxn05400_c: 11-methyl-dodecanoyl-ACP:malonyl-[acyl-carrier-protein] C-acyltransferase (decarboxylating) | Malonyl-acyl-carrierprotein- + 11-methyl-dodecanoyl-ACP => CO2 + ACP + 13-methyl-3-oxo-tetra-decanoyl-ACP | cytosol | 2.3.1.0 | - | -
rxn05401_c: 13-methyl-3-oxo-tetra-decanoyl-ACP:NADP+ oxidoreductase | NADPH + H+ + 13-methyl-3-oxo-tetra-decanoyl-ACP => NADP + 13-methyl-3-hydroxy-tetra-decanoyl-ACP | cytosol | 1.1.1.0 | - | -
rxn05402_c: 13-methyl-3-hydroxy-tetra-decanoyl-ACP hydro-lyase | 13-methyl-3-hydroxy-tetra-decanoyl-ACP => H2O + 13-methyl-trans-tetra-dec-2-enoyl-ACP | cytosol | 4.2.1.0 | - | -
rxn05443_c: 13-methyl-trans-tetra-dec-2-enoyl-ACP:NAD+ oxidoreductase (A-specific) | NADH + H+ + 13-methyl-trans-tetra-dec-2-enoyl-ACP => NAD + 13-methyl-tetra-decanoyl-ACP | cytosol | 1.3.1.0 | - | -
rxn05404_c: 13-methyl-tetra-decanoyl-ACP:malonyl-[acyl-carrier-protein] C-acyltransferase (decarboxylating) | Malonyl-acyl-carrierprotein- + 13-methyl-tetra-decanoyl-ACP => CO2 + ACP + 15-methyl-3-oxo-hexa-decanoyl-ACP | cytosol | 2.3.1.0 | - | -
rxn05405_c: 15-methyl-3-oxo-hexa-decanoyl-ACP:NADP+ oxidoreductase | NADPH + H+ + 15-methyl-3-oxo-hexa-decanoyl-ACP => NADP + 15-methyl-3-hydroxy-hexa-decanoyl-ACP | cytosol | 1.1.1.0 | - | -
rxn05406_c: 15-methyl-3-hydroxy-hexa-decanoyl-ACP hydro-lyase | 15-methyl-3-hydroxy-hexa-decanoyl-ACP => H2O + 15-methyl-trans-hexa-dec-2-enoyl-ACP | cytosol | 4.2.1.0 | - | -
rxn05444_c: 15-methyl-trans-hexa-dec-2-enoyl-ACP:NAD+ oxidoreductase (A-specific) | NADH + H+ + 15-methyl-trans-hexa-dec-2-enoyl-ACP => NAD + 15-methyl-hexa-decanoyl-ACP | cytosol | 1.3.1.0 | - | -
rxn05454_c: 15-methyl-hexa-decanoyl-ACP:[acyl-carrier-protein] transferase | CoA + 2 H+ + 15-methyl-hexa-decanoyl-ACP => fa11coa + ACP | cytosol | 2.3.1.0 | - | -
rxn05388_c: 5-methyl-hexanoyl-ACP:malonyl-[acyl-carrier-protein] C-acyltransferase (decarboxylating) | Malonyl-acyl-carrierprotein- + 5-methyl-hexanoyl-ACP => CO2 + ACP + 7-methyl-3-oxo-octanoyl-ACP | cytosol | 2.3.1.0 | - | -
rxn05389_c: 7-methyl-3-oxo-octanoyl-ACP:NADP+ oxidoreductase | NADPH + H+ + 7-methyl-3-oxo-octanoyl-ACP => NADP + 7-methyl-3-hydroxy-octanoyl-ACP | cytosol | 1.1.1.0 | - | -
rxn05390_c: 7-methyl-3-hydroxy-octanoyl-ACP hydro-lyase | 7-methyl-3-hydroxy-octanoyl-ACP => H2O + 7-methyl-trans-oct-2-enoyl-ACP | cytosol | 4.2.1.0 | - | -
rxn05440_c: 7-methyl-trans-oct-2-enoyl-ACP:NAD+ oxidoreductase (A-specific) | NADH + H+ + 7-methyl-trans-oct-2-enoyl-ACP => NAD + 7-methyl-octanoyl-ACP | cytosol | 1.3.1.0 | - | -
rxn05379_c: 12-methyl-tetra-decanoyl-ACP:malonyl-[acyl-carrier-protein] C-acyltransferase (decarboxylating) | Malonyl-acyl-carrierprotein- + 12-methyl-tetra-decanoyl-ACP => CO2 + ACP + 14-methyl-3-oxo-hexa-decanoyl-ACP | cytosol | 2.3.1.0 | - | -
rxn05380_c: 14-methyl-3-oxo-hexa-decanoyl-ACP:NADP+ oxidoreductase | NADPH + H+ + 14-methyl-3-oxo-hexa-decanoyl-ACP => NADP + 14-methyl-3-hydroxy-hexa-decanoyl-ACP | cytosol | 1.1.1.0 | - | -
rxn05381_c: 14-methyl-3-hydroxy-hexa-decanoyl-ACP hydro-lyase | 14-methyl-3-hydroxy-hexa-decanoyl-ACP => H2O + 14-methyl-trans-hexa-dec-2-enoyl-ACP | cytosol | 4.2.1.0 | - | -
rxn05438_c: 14-methyl-trans-hexa-dec-2-enoyl-ACP:NAD+ oxidoreductase (A-specific) | NADH + H+ + 14-methyl-trans-hexa-dec-2-enoyl-ACP => NAD + 14-methyl-hexa-decanoyl-ACP | cytosol | 1.3.1.0 | - | -
rxn05452_c: 14-methyl-hexa-decanoyl-ACP:[acyl-carrier-protein] transferase | CoA + 2 H+ + 14-methyl-hexa-decanoyl-ACP => fa12coa + ACP | cytosol | 2.3.1.0 | - | -
rxn05385_c: 5-methyl-3-oxo-hexanoyl-ACP:NADP+ oxidoreductase | NADPH + H+ + 5-methyl-3-oxo-hexanoyl-ACP => NADP + 5-methyl-3-hydroxy-hexanoyl-ACP | cytosol | 1.1.1.0 | - | -
rxn05386_c: 5-methyl-3-hydroxy-hexanoyl-ACP hydro-lyase | 5-methyl-3-hydroxy-hexanoyl-ACP => H2O + 5-methyl-trans-hex-2-enoyl-ACP | cytosol | 4.2.1.0 | - | -
rxn05439_c: 5-methyl-trans-hex-2-enoyl-ACP:NAD+ oxidoreductase (A-specific) | NADH + H+ + 5-methyl-trans-hex-2-enoyl-ACP => NAD + 5-methyl-hexanoyl-ACP | cytosol | 1.3.1.0 | - | -
rxn05376_c: 12-methyl-3-oxo-tetra-decanoyl-ACP:NADP+ oxidoreductase | NADPH + H+ + 12-methyl-3-oxo-tetra-decanoyl-ACP => NADP + 12-methyl-3-hydroxy-tetra-decanoyl-ACP | cytosol | 1.1.1.0 | - | -
rxn05377_c: 12-methyl-3-hydroxy-tetra-decanoyl-ACP hydro-lyase | 12-methyl-3-hydroxy-tetra-decanoyl-ACP => H2O + 12-methyl-trans-tetra-dec-2-enoyl-ACP | cytosol | 4.2.1.0 | - | -
rxn05437_c: 12-methyl-trans-tetra-dec-2-enoyl-ACP:NAD+ oxidoreductase (A-specific) | NADH + H+ + 12-methyl-trans-tetra-dec-2-enoyl-ACP => NAD + 12-methyl-tetra-decanoyl-ACP | cytosol | 1.3.1.0 | - | -